4 hydroxyphenylacetate catabolism in an organism or community that the file does not name
Subsystem of SRR9206390.asm1 (Gibbons-Lab/2021_microbiome_course_data), a genome-scale metabolic model of an organism or community that the file does not name. It holds 5 reactions and 1 gene.
The model file names no subsystems; reactions are grouped by the subsystem or pathway that their identifiers have in BiGG, VMH, KEGG or MetaCyc, so a group may be only a fragment of its pathway.

- 4-Hydroxyphenylacetate + H+ + NADH + O2 -> 3-4-Dihydroxyphenylacetate + H2O + NAD+ in the cytosol. 4 hydroxyphenylacetate 3 monooxygenase nadh (EC 1.14.14.9), no gene assigned.
- 3-4-Dihydroxyphenylacetate + O2 -> 2-Hydroxy-5-carboxymethylmuconate-Semialdehyde + H+ in the cytosol. 3 4 dihydroxyphenylacetate 2 3 dioxygenase (EC 1.13.11.15), no gene assigned.
- 2-Hydroxy-5-carboxymethylmuconate-Semialdehyde + H2O + NAD+ -> 5-Carboxymethyl-2-hydroxymuconate + 2 H+ + NADH in the cytosol. 4 carboxy 2 hydroxymuconate 6 semialdehyde dehydrogenase (EC 1.1.1.312, 1.2.1.60), no gene assigned.
- 5-Carboxymethyl-2-hydroxymuconate -> 5-Carboxy-2-oxohept-3-enedioate in the cytosol. 5 carboxymethyl 2 hydroxymuconate delta isomerase (EC 5.3.3.10), no gene assigned.
- 5-Carboxy-2-oxohept-3-enedioate + H+ -> 2-Hydroxyhepta-2-4-dienedioate + CO2 in the cytosol. 5 carboxy 2 oxohept 3 enedioate decarboxylation, encoded by k141_30_81.